A KEGG organism pathway
Organism: Corynebacterium pseudotuberculosis 31 (Prokaryotes > Bacteria > Actinomycetota > Corynebacterium)
The steps and any description are KEGG's general ones. This genome's genes are matched to them by orthology.

[Reactions]
L-Glutamate => gamma-L-Glutamyl-L-cysteine. ATP + L-Glutamate + L-Cysteine <=> ADP + Orthophosphate + gamma-L-Glutamyl-L-cysteine (R00894, EC 6.3.2.2). Catalysed by glutamate---cysteine ligase / carboxylate-amine ligase: CP31_09630.
Glutathione => Glutathione disulfide. Hydrogen peroxide + 2 Glutathione <=> Glutathione disulfide + 2 H2O (R00274, EC 1.11.1.9). Catalysed by glutathione peroxidase: CP31_09185.
Cys-Gly => Glycine + L-Cysteine. Cys-Gly + H2O <=> L-Cysteine + Glycine (R00899, EC 3.4.11.1, 3.4.11.2). Catalysed by leucyl aminopeptidase: CP31_07620; aminopeptidase N: pepN (CP31_08415).
R-S-Cysteinylglycine => S-Substituted L-cysteine + Glycine. R-S-Cysteinylglycine + H2O <=> S-Substituted L-cysteine + Glycine (R04951, EC 3.4.11.1, 3.4.11.2). Catalysed by leucyl aminopeptidase: CP31_07620; aminopeptidase N: pepN.
NADP+ => NADPH. Isocitrate + NADP+ <=> 2-Oxoglutarate + CO2 + NADPH + H+ (R00267, EC 1.1.1.42). Catalysed by isocitrate dehydrogenase: CP31_02680.
NADP+ => NADPH. 6-Phospho-D-gluconate + NADP+ <=> D-Ribulose 5-phosphate + CO2 + NADPH + H+ (R01528, EC 1.1.1.44). Catalysed by 6-phosphogluconate dehydrogenase: gndA (CP31_05455).
NADP+ => NADPH. beta-D-Glucose 6-phosphate + NADP+ <=> D-Glucono-1,5-lactone 6-phosphate + NADPH + H+ (R02736, EC 1.1.1.363, 1.1.1.49). Catalysed by glucose-6-phosphate 1-dehydrogenase: CP31_05930.

The pathway described above: Glutathione metabolism - Corynebacterium pseudotuberculosis 31
KEGG pathway cop00480
Class: Metabolism > Metabolism of other amino acids
